# Non-homologous end-joining - Bacillus sp. JS
KEGG pathway bjs03450
Organism: Bacillus sp. JS (Prokaryotes > Bacteria > Bacilli > Bacillus)
The steps and any description are KEGG's general ones. This genome's genes are matched to them by orthology.
Class: Genetic Information Processing > Replication and repair

Genes
MY9_1469: ATP-dependent DNA ligase subunit [K10979]
MY9_1468: ATP-dependent DNA ligase [K01971; EC 6.5.1.1]
